Lysine degradation in Rickettsia heilongjiangensis (strain ATCC VR-1524 / 054)
Subsystem of Path2Models BMID000000141438, a genome-scale metabolic model of Rickettsia heilongjiangensis (strain ATCC VR-1524 / 054). It holds 5 reactions and 5 genes.
The model assigns no subsystems; reactions are grouped by the KEGG pathway of their KEGG reaction, so a group may be only a fragment of its pathway. Arrows are two-way because the pipeline did not curate directions.

1. (S)-3-Hydroxybutanoyl-CoA:NAD+ oxidoreductase, EC 1.1.1.157, 1.1.1.211, 1.1.1.35
   H(+) + NADH(2-) + acetoacetyl-CoA(4-) ⇌ (S)-3-hydroxybutanoyl-CoA(4-) + NAD(+)  (intracellular)
   Genes: Rh054_04586 or Rh054_04600

2. (S)-3-Hydroxybutanoyl-CoA hydro-lyase, EC 4.2.1.-, 4.2.1.116, 4.2.1.17, 4.2.1.55
   H2O + crotonoyl-CoA(4-) ⇌ (S)-3-hydroxybutanoyl-CoA(4-)  (intracellular)
   Genes: Rh054_04586

3. Acetyl-CoA:acetyl-CoA C-acetyltransferase, EC 2.3.1.16, 2.3.1.9
   CoA + acetoacetyl-CoA(4-) ⇌ 2 acetyl-CoA(4-)  (intracellular)
   Genes: Rh054_06225

4. 2-Oxoadipate:lipoamde 2-oxidoreductase(decarboxylating and acceptor-succinylating), EC 1.2.4.2
   2 H(+) + 2-oxoadipate(2-) + Enzyme N6-(lipoyl)lysine ⇌ CO(2) + [Dihydrolipoyllysine-residue succinyltransferase] S-glutaryldihydrolipoyllysine  (intracellular)
   Genes: Rh054_01335

5. Glutaryl-CoA:dihydrolipoamide S-succinyltransferase, EC 2.3.1.61
   dihydrolipoylprotein + glutaryl-CoA(5-) ⇌ CoA + [Dihydrolipoyllysine-residue succinyltransferase] S-glutaryldihydrolipoyllysine  (intracellular)
   Genes: Rh054_01330